One subsystem of AGORA2 Streptococcus mutans SF14, a genome-scale metabolic model of Streptococcus mutans SF14, version 2.01: 8 reactions and 13 genes.

1. Alanine Racemase, EC 5.1.1.1
   L-alanine ⇌ D-alanine  (cytosol)
   Genes: SMU81_RS01035 or WP_002295737.1
   Rhea 20252; KEGG R00401; MetaNetX MNXR95693

2. D-alanine--D-alanine ligase (EC 6.3.2.4)
   2 D-alanine + ATP → ADP + D-Alanyl-D-alanine + proton + hydrogenphosphate  (cytosol)
   MetaNetX MNXR614

3. N-Acetyl-L-Aspartate Amidohydrolase, EC 3.5.1.15
   N-acetyl-L-aspartate(2-) + Water → Acetate + L-aspartate  (cytosol)
   Genes: SMU81_RS01080
   MetaNetX MNXR101806

4. Argininosuccinate Synthase, EC 6.3.4.5
   L-aspartate + ATP + L-citrulline → AMP + N(omega)-(L-Arginino)succinate + proton + Diphosphate  (cytosol)
   Genes: SMU81_RS06465 or WP_002264885.1
   Rhea 10935; KEGG R01954; MetaNetX MNXR95949

5. Argininosuccinate Lyase, EC 4.3.2.1
   N(omega)-(L-Arginino)succinate ⇌ L-arginine + Fumarate  (cytosol)
   Genes: SMU81_RS06460 or WP_002295107.1
   Rhea 24023; KEGG R01086; MetaNetX MNXR95948

6. Asparagine Synthase (Glutamine-Hydrolysing), EC 6.3.5.4
   L-aspartate + ATP + L-glutamine + Water → AMP + L-asparagine + L-glutamate + proton + Diphosphate  (cytosol)
   Rhea 12231; KEGG R00578; MetaNetX MNXR96059

7. L-Asparagine Amidohydrolase / Cyanoamino Acid Metabolism / Nitrogen Metabolism Ec:3.5.1.1 Ec:3.5.1.38
   L-asparagine + Water → L-aspartate + Ammonium  (cytosol)
   Genes: SMU81_RS01050 or I6L88_RS00645 [WP_002264939.1]
   MetaNetX MNXR81754

8. Aspartate Transaminase, EC 2.6.1.1
   2-Oxoglutarate + L-aspartate ⇌ L-glutamate + Oxaloacetate  (cytosol)
   Genes: SMU81_RS00360 or SMU81_RS07230 or WP_002295848.1 or SMU81_RS08960
   Rhea 21827; KEGG R00355; MetaNetX MNXR96079

Subsystem: Alanine and aspartate metabolism